Citrate cycle (TCA cycle) in Limosilactobacillus antri DSM 16041
Subsystem of Lactobacillus antri DSM 16041 (Tjmoutinho/Lactobacillus), a genome-scale metabolic model of Limosilactobacillus antri DSM 16041. It holds 3 reactions and 2 genes.
The model file names no subsystems; reactions are grouped by the subsystem or pathway that their identifiers have in BiGG, VMH, KEGG or MetaCyc, so a group may be only a fragment of its pathway.

1. (S)-malate hydro-lyase (fumarate-forming), EC 4.2.1.2
   L-Malate <=> H2O + Fumarate  (cytosol)
   Genes: 525309_._8_._peg_._1907

2. isocitrate hydro-lyase (cis-aconitate-forming), EC 4.2.1.3
   Isocitrate <=> H2O + cis-Aconitate  (cytosol)
   Genes: 525309_._8_._peg_._1252

3. citrate hydro-lyase (cis-aconitate-forming), EC 4.2.1.3, 4.2.1.4
   Citrate <=> H2O + cis-Aconitate  (cytosol)
   Genes: 525309_._8_._peg_._1252

Genes: 525309_._8_._peg_._1907, 525309_._8_._peg_._1252